Organism: Saccharomyces cerevisiae S288C
Source: YMDB

Reactions of these enzymes among the pathway's metabolites
1. PA(10:0/14:1(11Z)) + Hydrogen Ion + Cytidine triphosphate => Pyrophosphate + CDP-DG(10:0/14:1(11Z)); enzyme: Phosphatidate cytidylyltransferase (CDS1), Phosphatidate cytidylyltransferase, mitochondrial (TAM41)
2. CDP-DG(10:0/14:1(11Z)) + Glycerol 3-phosphate => PGP(16:0/16:0) + Hydrogen Ion + Cytidine monophosphate; enzyme: CDP-diacylglycerol--glycerol-3-phosphate 3-phosphatidyltransferase (PGS1)
3. PGP(16:0/16:0) + water => phosphate + PG(16:0/16:0); enzyme: Phosphatidylglycerophosphatase GEP4, mitochondrial (GEP4)
4. PG(16:0/16:0) + CDP-DG(15:1(9Z)/25:1(11Z)) => Cytidine monophosphate + Hydrogen Ion + CL(10:0/14:1(11Z)/15:1(9Z)/25:1(11Z)); enzyme: Cardiolipin synthase (CRD1)
5. CL(10:0/14:1(11Z)/15:1(9Z)/25:1(11Z)) => 1-MLCL(0:0/16:0/16:0/16:0); enzyme: Cld1p (N1P9W4)
6. 2-MLCL(16:0/16:0/16:0/0:0) => CL(10:0/14:1(11Z)/15:1(9Z)/25:1(11Z)); enzyme: Taz1p (N1NWI7)

Proteins
Probable 1-acyl-sn-glycerol-3-phosphate acyltransferase (SLC1, YDL052C, P33333); Glycerol-3-phosphate O-acyltransferase 1 (GPT1, YBL011W, P32784); Glycerol-3-phosphate O-acyltransferase 2 (GPT2, YKR067W, P36148); Lysophospholipid acyltransferase (ALE1, YOR175C, Q08548); CDP-diacylglycerol--glycerol-3-phosphate 3-phosphatidyltransferase (PGS1, YCL004W, P25578); Phosphatidate cytidylyltransferase (CDS1, YBR029C, P38221); Cardiolipin synthase (CRD1, YDL142C, Q07560); Lipase 5 (TGL5, YOR081C, Q12043); Lipase 4 (TGL4, YKR089C, P36165); Phosphatidylglycerophosphatase GEP4, mitochondrial (GEP4, YHR100C, P38812); Taz1p (N1NWI7); Cld1p (N1P9W4); Mitochondrial distribution and morphology protein 35 (MDM35, YKL053C-A, O60200); Mitochondrial distribution and morphology protein 10 (MDM10, YAL010C, P18409); Maintenance of mitochondrial morphology protein 1 (MMM1, YLL006W, P41800); Mitochondrial distribution and morphology protein 34 (MDM34, YGL219C, P53083); Phosphatidate cytidylyltransferase, mitochondrial (TAM41, YGR046W, P53230); Protein UPS1, mitochondrial (UPS1, YLR193C, Q05776); Lysophosphatidic acid:oleoyl-CoA acyltransferase 1 (LOA1, YPR139C, Q06508); Mitochondrial distribution and morphology protein 12 (MDM12, YOL009C, Q92328)

Metabolites
Coenzyme A; Glycerol 3-phosphate; Pyrophosphate; LPA(16:0/0:0); Cytidine triphosphate; Palmityl-CoA; Dihydroxyacetone phosphate; Cytidine monophosphate; NADPH; NADP; hexadec-2-enoyl-CoA; palmitoyl-CoA; hydron; water; phosphate; PA(16:0/16:1(9Z)); CL(10:0/14:1(11Z)/15:1(9Z)/25:1(11Z)); 1-MLCL(0:0/16:0/16:0/16:0); 2-MLCL(16:0/16:0/16:0/0:0); CDP-DG(10:0/14:1(11Z)); CDP-DG(15:1(9Z)/25:1(11Z)); PA(10:0/14:1(11Z)); PGP(16:0/16:0); PG(16:0/16:0); Glycerone phosphate

Pathway: Cardiolipin Biosynthesis CL(10:0/14:1(11Z)/15:1(9Z)/25:1(11Z)) (PW004318)